SRR9221899.asm1 (Gibbons-Lab/2021_microbiome_course_data): Alternate Carbon and Nitrogen source, Dipeptide Metabolism
Organism: an organism or community that the file does not name
13 reactions and 1 gene.
The model file names no subsystems; reactions are grouped by the subsystem or pathway that their identifiers have in BiGG, VMH, KEGG or MetaCyc, so a group may be only a fragment of its pathway.

1. Aminopeptidase  Ala His (AMPTASEAH)
   L alaninylhistidine + H2O → L-Alanine + L-Histidine  (cytosol)
   Genes: k79_92_46

2. Aminopeptidase  Ala Leu (AMPTASEAL)
   L alaninylleucine + H2O → L-Alanine + L-Leucine  (cytosol)
   Genes: k79_92_46

3. Hydrolysis of Leucylleucine in the small intestine for cellular uptake (LEULEULAPc), EC 3.4.13
   H2O + Leucylleucine ⇌ 2 L-Leucine  (cytosol)
   Genes: k79_92_46

4. Aminopeptidase  Ala Thr (AMPTASEAT)
   L alaninylthreonine + H2O → L-Alanine + L-Threonine  (cytosol)
   Genes: k79_92_46

5. Aminopeptidase  Ala Trp (AMPTASEATRP)
   L alaninyltryptophan + H2O → L-Alanine + L-Tryptophan  (cytosol)
   Genes: k79_92_46

6. Aminopeptidase  Gly Gln (AMPTASEGGLN)
   L glycinylglutamine + H2O → L-Glutamine + Glycine  (cytosol)
   Genes: k79_92_46

7. Aminopeptidase  Gly Glu (AMPTASEGGLU)
   L glycinylglutamate + H2O → L-Glutamate + Glycine  (cytosol)
   Genes: k79_92_46

8. Aminopeptidase  Gly Met (AMPTASEGM)
   L Glycinylmethionine + H2O → Glycine + L-Methionine  (cytosol)
   Genes: k79_92_46

9. Aminopeptidase  Gly Ser (AMPTASEGS)
   L glycinylserine + H2O → Glycine + L-Serine  (cytosol)
   Genes: k79_92_46

10. Aminopeptidase  His Gly (AMPTASEHG)
   H2O + L histidinylglycine → Glycine + L-Histidine  (cytosol)
   Genes: k79_92_46

11. Aminopeptidase  His His (AMPTASEHH)
   H2O + L histidinylhistidine → 2 L-Histidine  (cytosol)
   Genes: k79_92_46

12. Hydrolysis of glycylycine for uptake (GLYGLYCNc)
   Glycylglycine + H2O → 2 Glycine  (cytosol)
   Genes: k79_92_46

13. Hydrolysis of glycylphenylalanine (GLYPHEHYc), EC 3.4.11.2
   Glycylphenylalanine + H2O → Glycine + L-Phenylalanine  (cytosol)
   Genes: k79_92_46